Glutathione metabolism in Bacteroides stercoris (metagenomic species pangenome msp_0031)
Subsystem of Gut microbiome atlas model msp_0031, a genome-scale metabolic model of Bacteroides stercoris (metagenomic species pangenome msp_0031). It holds 8 reactions.
The model file names no subsystems; reactions are grouped by the subsystem or pathway that their identifiers have in BiGG, VMH, KEGG or MetaCyc, so a group may be only a fragment of its pathway.

- NADPH + H+ + Oxidized glutathione => NADP + 2 GSH in the cytosol. glutathione:NADP+ oxidoreductase (EC 1.6.4.2, 1.8.1.7), no gene assigned.
- H2O + GSH <=> L-Glutamate + Cys-Gly in the cytosol. glutathione hydralase (periplasmic) (EC 2.3.2.2, 3.4.11.4), no gene assigned.
- ATP + L-Glutamate + L-Cysteine => ADP + Phosphate + H+ + gamma-Glutamylcysteine in the cytosol. L-Glutamate:L-cysteine gamma-ligase (ADP-forming) (EC 6.3.2.2), no gene assigned.
- H2O + Cys-Gly <=> Glycine + L-Cysteine in the cytosol. membrane alanyl aminopeptidase (EC 3.4.11.2, 3.4.11.1, 3.4.11.23, 3.4.13.3), no gene assigned.
- NADP + Isocitrate => NADPH + CO2 + 2-Oxoglutarate in the cytosol. Isocitrate:NADP+ oxidoreductase (decarboxylating) (EC 1.1.1.42), no gene assigned.
- S-Adenosylmethioninamine + Cadaverine => H+ + 5-Methylthioadenosine + Aminopropylcadaverine in the cytosol. S-adenosylmethioninamine:cadaverine 3-aminopropyltransferase (EC 2.5.1.16), no gene assigned.
- H2O + 2'-Deoxyribonucleoside diphosphate + Tryparedoxin disulfide => 2 H+ + Ribonucleoside diphosphate + Tryparedoxin in the cytosol. 2'-deoxyribonucleoside-diphosphate:tryparedoxin-disulfide (EC 1.17.4.1), no gene assigned.
- TSH + Ribonucleoside diphosphate => H2O + TSST + 2'-Deoxyribonucleoside diphosphate in the cytosol. 2'-deoxyribonucleoside-diphosphate:trypanothione-disulfide (EC 1.17.4.1), no gene assigned.